1334_or_mb1_mdr_rdr_dp_mb2_lib_bz_fix (JorgeAEP/JorgeEspejel_MasterThesis): Alanine and Aspartate Metabolism
Organism: an organism or community that the file does not name
5 reactions and 11 genes.
The model file names no subsystems; reactions are grouped by the subsystem or pathway that their identifiers have in BiGG, VMH, KEGG or MetaCyc, so a group may be only a fragment of its pathway.

reaction | equation | compartment | EC | gene rule | PMID
Alanine racemase | L-Alanine ⇌ D-Alanine | cytosol | 5.1.1.1 | BIPGIN_00405 or BIPGIN_02933 or BIPGIN_04573 | -
L-alanine transaminase | 2-Oxoglutarate + L-Alanine ⇌ L-Glutamate + Pyruvate | cytosol | 2.6.1.2 | BIPGIN_02991 or BIPGIN_03015 | -
Aspartate transaminase | 2-Oxoglutarate + L-Aspartate ⇌ L-Glutamate + Oxaloacetate | cytosol | 2.6.1.1 | BIPGIN_01976 or BIPGIN_02661 or BIPGIN_02827 or BIPGIN_02991 | -
L-aspartate oxidase | L-Aspartate + H2O + O2 → Hydrogen peroxide + Ammonium + Oxaloacetate | cytosol | 1.4.3.16, 1.4.3.2 | BIPGIN_02407 or BIPGIN_03281 | -
L-aspartase | L-Aspartate → Fumarate + Ammonium | cytosol | 4.3.1.1 | BIPGIN_01749 | -